Model Exported from COBRA Toolbox (emilpaulitz/PCM): MetaCyc:NAD salvage pathway V (PNC V cycle)
Organism: an organism or community that the file does not name
4 reactions and 35 genes.

reaction | equation | compartment | EC | gene rule | PMID
R01268: nicotinamide amidohydrolase | H2O, water + H+, proton + Nicotinamide => Ammonia + Nicotinate | chloroplast | 3.5.1.19 | GRMZM2G022192_T01.CDS or GRMZM5G819320_T01.CDS or GRMZM2G022192_T03.CDS or GRMZM5G819320_T02.CDS or GRMZM2G022192_T02.CDS or GRMZM2G443495_T02.CDS or GRMZM2G053466_T07.CDS or GRMZM2G169087_T01.CDS or GRMZM2G117614_T01.CDS or GRMZM2G053466_T08.CDS or GRMZM2G117614_T04.CDS or GRMZM2G111309_T01.CDS or GRMZM2G053466_T04.CDS or GRMZM2G443495_T04.CDS or GRMZM2G443495_T05.CDS or GRMZM2G159542_T02.CDS or GRMZM2G117614_T03.CDS or GRMZM2G443495_T01.CDS or GRMZM2G053466_T03.CDS or GRMZM2G159542_T01.CDS or GRMZM2G053466_T01.CDS or GRMZM2G053466_T02.CDS or GRMZM2G103825_T01.CDS or GRMZM2G023023_T01.CDS or GRMZM2G053466_T06.CDS or GRMZM2G443495_T03.CDS or GRMZM2G117614_T02.CDS or GRMZM2G053466_T05.CDS | -
R01724: 5-phospho-alpha-D-ribose 1-diphosphate:nicotinate ligase (ADP, diphosphate-forming) | H2O, water + Adenosine 5-triphosphate + 5-Phosphoribosyl 1-pyrophosphate + Nicotinate => Adenosine 5-diphosphate + Orthophosphate + Diphosphate, Pyrophosphate + H+, proton + Nicotinic acid ribonucleotide | chloroplast | 6.3.4.21 | Potri.007G045400 or Potri.005G139800 | -
R03005: ATP:nicotinamide-nucleotide adenylyltransferase | Adenosine 5-triphosphate + H+, proton + Nicotinic acid ribonucleotide => Diphosphate, Pyrophosphate + Deamino-NAD+ | chloroplast | 2.7.7.1, 2.7.7.18 | Potri.005G032300 or Potri.013G021900 or Potri.T047200 | -
R00257: deamido-NAD+:L-glutamine amido-ligase (AMP-forming) | H2O, water + Adenosine 5-triphosphate + Glutamine + Deamino-NAD+ => NAD+ + Diphosphate, Pyrophosphate + Adenosine 5-monophosphate + Glutamate + H+, proton | chloroplast | 6.3.5.1 | Potri.003G143700 or Potri.001G087400 | -

Genes: GRMZM2G022192_T01.CDS, GRMZM5G819320_T01.CDS, GRMZM2G022192_T03.CDS, GRMZM5G819320_T02.CDS, GRMZM2G022192_T02.CDS, GRMZM2G443495_T02.CDS, GRMZM2G053466_T07.CDS, GRMZM2G169087_T01.CDS, GRMZM2G117614_T01.CDS, GRMZM2G053466_T08.CDS, GRMZM2G117614_T04.CDS, GRMZM2G111309_T01.CDS, GRMZM2G053466_T04.CDS, GRMZM2G443495_T04.CDS, GRMZM2G443495_T05.CDS, GRMZM2G159542_T02.CDS, GRMZM2G117614_T03.CDS, GRMZM2G443495_T01.CDS, GRMZM2G053466_T03.CDS, GRMZM2G159542_T01.CDS, GRMZM2G053466_T01.CDS, GRMZM2G053466_T02.CDS, GRMZM2G103825_T01.CDS, GRMZM2G023023_T01.CDS, GRMZM2G053466_T06.CDS, GRMZM2G443495_T03.CDS, GRMZM2G117614_T02.CDS, GRMZM2G053466_T05.CDS, Potri.003G143700, Potri.001G087400, Potri.007G045400, Potri.005G139800, Potri.005G032300, Potri.013G021900, Potri.T047200